Carbon fixation in photosynthetic organisms in Aspergillus niger (strain CBS 513.88 / FGSC A1513)
Subsystem of Path2Models BMID000000141351, a genome-scale metabolic model of Aspergillus niger (strain CBS 513.88 / FGSC A1513). It holds 16 reactions and 20 genes.
The model assigns no subsystems; reactions are grouped by the KEGG pathway of their KEGG reaction, so a group may be only a fragment of its pathway. Arrows are two-way because the pipeline did not curate directions.

- D-fructofuranose 1,6-bisphosphate(4-) <=> D-glyceraldehyde 3-phosphate + glycerone phosphate in the intracellular. D-fructose-1,6-bisphosphate D-glyceraldehyde-3-phosphate-lyase (glycerone-phosphate-forming) (EC 4.1.2.13), encoded by ANI_1_1038024 or ANI_1_628124.
- H(+) + NADH(2-) + 3-phosphonato-D-glyceroyl phosphate(4-) <=> D-glyceraldehyde 3-phosphate + NAD(+) + phosphate in the intracellular. D-glyceraldehyde-3-phosphate:NAD+ oxidoreductase (phosphorylating) (EC 1.2.1.12, 1.2.1.13, 1.2.1.59), encoded by ANI_1_256144.
- glycerone phosphate <=> D-glyceraldehyde 3-phosphate in the intracellular. D-glyceraldehyde-3-phosphate aldose-ketose-isomerase (EC 5.3.1.1), encoded by ANI_1_392024 or ANI_1_682124.
- sedoheptulose 7-phosphate(2-) + D-glyceraldehyde 3-phosphate <=> D-xylulose 5-phosphate(2-) + D-ribose 5-phosphate in the intracellular. Sedoheptulose-7-phosphate:D-glyceraldehyde-3-phosphate glycolaldehyde transferase (EC 2.2.1.1), encoded by ANI_1_510124 or ANI_1_926074.
- D-ribulose 5-phosphate(2-) <=> D-ribose 5-phosphate in the intracellular. D-ribose-5-phosphate aldose-ketose-isomerase (EC 5.3.1.20, 5.3.1.6), encoded by ANI_1_394024 or ANI_1_68094.
- D-xylulose 5-phosphate(2-) <=> D-ribulose 5-phosphate(2-) in the intracellular. D-Ribulose-5-phosphate 3-epimerase (EC 5.1.3.1), encoded by ANI_1_410084.
- D-xylulose 5-phosphate(2-) + D-erythrose 4-phosphate(2-) <=> D-glyceraldehyde 3-phosphate + beta-D-fructofuranose 6-phosphate(2-) in the intracellular. D-Fructose 6-phosphate:D-glyceraldehyde-3-phosphate glycolaldehyde transferase (EC 2.2.1.1), encoded by ANI_1_510124 or ANI_1_926074.
- H(+) + 3-phosphonato-D-glyceroyl phosphate(4-) + NADPH <=> NADP(+) + D-glyceraldehyde 3-phosphate + phosphate in the intracellular. D-glyceraldehyde-3-phosphate:NADP+ oxidoreductase (phosphorylating) (EC 1.2.1.13, 1.2.1.59), encoded by ANI_1_256144.
- H2O + D-fructofuranose 1,6-bisphosphate(4-) <=> beta-D-fructofuranose 6-phosphate(2-) + phosphate in the intracellular. D-Fructose-1,6-bisphosphate 1-phosphohydrolase (EC 3.1.3.11), encoded by ANI_1_884184 or ANI_1_204164.
- H(+) + NADH(2-) + oxaloacetate <=> NAD(+) + (S)-malate in the intracellular. (S)-malate:NAD+ oxidoreductase (EC 1.1.1.299, 1.1.1.37, 1.1.1.38), encoded by ANI_1_12134 or ANI_1_268064.
- D-erythrose 4-phosphate(2-) + glycerone phosphate <=> sedoheptulose 1,7-bisphosphate(4-) in the intracellular. Sedoheptulose 1,7-bisphosphate D-glyceraldehyde-3-phosphate-lyase (EC 4.1.2.-, 4.1.2.13), encoded by ANI_1_1038024 or ANI_1_628124.
- 3-phosphonato-D-glyceroyl phosphate(4-) + ADP <=> 3-phospho-D-glycerate + ATP in the intracellular. ATP:3-phospho-D-glycerate 1-phosphotransferase (EC 2.7.2.3), encoded by ANI_1_332074.
- pyruvate + L-glutamate <=> 2-oxoglutarate + L-alanine zwitterion in the intracellular. L-Alanine:2-oxoglutarate aminotransferase (EC 2.6.1.2), encoded by ANI_1_368094 or ANI_1_146074 or ANI_1_1044184 or ANI_1_956104.
- oxaloacetate + L-glutamate <=> 2-oxoglutarate + L-aspartate(1-) in the intracellular. L-Aspartate:2-oxoglutarate aminotransferase (EC 2.6.1.1), encoded by ANI_1_1044184 or ANI_1_956104 or ANI_1_368094.
- CO(2) + ADP + phosphoenolpyruvate <=> ATP + oxaloacetate in the intracellular. ATP:oxaloacetate carboxy-lyase (transphosphorylating;phosphoenolpyruvate-forming) (EC 4.1.1.49), encoded by ANI_1_358094.
- H(+) + oxaloacetate + phosphate <=> CO(2) + H2O + phosphoenolpyruvate in the intracellular. phosphate:oxaloacetate carboxy-lyase (adding phosphate;phosphoenolpyruvate-forming) (EC 4.1.1.31), encoded by ANI_1_358094.